Organism: Homo sapiens
Category: Metabolite Pathway / Metabolic

Summary
A triglyceride (TG, triacylglycerol, TAG, or triacylglyceride) is an ester derived from glycerol and three fatty acids. Triglycerides are the main constituents of body fat in humans and other animals, as well as vegetable fat. They are also present in the blood to enable the bidirectional transference of adipose fat and blood glucose from the liver, and are a major component of human skin oils. (Wikipedia) De novo biosynthesis of triglycerides is also known as the phosphatidic acid pathway, and it is mainly associated with the liver and adipose tissue. All membrane-localized enzymes are coloured dark green in the image. First, dihydroxyacetone phosphate (or glycerone phosphate) from glycolysis is used by the cytosolic enzyme glycerol-3-phosphate dehydrogenase [NAD(+)] to synthesize sn-glycerol 3-phosphate. Second, the mitochondrial outer membrane enzyme glycerol-3-phosphate acyltransferase esterifies an acyl-group to the sn-1 position of sn-glycerol 3-phosphate to form 1-acyl-sn-glycerol 3-phosphate (lysophosphatidic acid or LPA). The next three steps are localized to the endoplasmic reticulum membrane. The enzyme 1-acyl-sn-glycerol-3-phosphate acyltransferase converts LPA into phosphatidic acid (1,2-diacyl-sn-glycerol 3-phosphate) by esterifying an acyl-group to the sn-2 position of the glycerol backbone. Next, magnesium-dependent phosphatidate phosphatase catalyzes the conversion of phosphatidic acid into diacylglycerol. Last, the enzyme diacylglycerol O-acyltransferase synthesizes triacylglycerol from diacylglycerol and a fatty acyl-CoA.

Reactions and transport
1. NADH + Dihydroxyacetone phosphate + Hydrogen Ion => NAD + Glycerol 3-phosphate; catalyst: Glycerol-3-phosphate dehydrogenase [NAD(+)], cytoplasmic (GPD1)
2. gamma-Linolenoyl-CoA + Glycerol 3-phosphate => Coenzyme A + LPA(18:3(6Z,9Z,12Z)/0:0); catalyst: Glycerol-3-phosphate acyltransferase 1, mitochondrial (GPAM)
3. Palmityl-CoA + LPA(18:3(6Z,9Z,12Z)/0:0) => Coenzyme A + PA(18:3(6Z,9Z,12Z)/16:0); catalyst: 1-acyl-sn-glycerol-3-phosphate acyltransferase alpha (AGPAT1)
4. Water + PA(18:3(6Z,9Z,12Z)/16:0) => DG(18:3(6Z,9Z,12Z)/16:0/0:0) + Phosphate; catalyst: Phosphatidate phosphatase LPIN1 (LPIN1)
5. DG(18:3(6Z,9Z,12Z)/16:0/0:0) + Adrenoyl-CoA => Coenzyme A + TG(18:3(6Z,9Z,12Z)/16:0/22:4(7Z,10Z,13Z,16Z)); catalyst: Diacylglycerol O-acyltransferase 1 (DGAT1)

Linked pathways
Glycolysis via Dihydroxyacetone phosphate

Proteins
Glycerol-3-phosphate acyltransferase 1, mitochondrial (GPAM, Q9HCL2); Glycerol-3-phosphate dehydrogenase [NAD(+)], cytoplasmic (GPD1, P21695); 1-acyl-sn-glycerol-3-phosphate acyltransferase alpha (AGPAT1, Q99943); Diacylglycerol O-acyltransferase 1 (DGAT1, O75907); Phosphatidate phosphatase LPIN1 (LPIN1, Q14693)

Metabolites
Adrenoyl-CoA; Coenzyme A; DG(18:3(6Z,9Z,12Z)/16:0/0:0); Dihydroxyacetone phosphate; Glycerol 3-phosphate; Hydrogen Ion; LPA(18:3(6Z,9Z,12Z)/0:0); NAD; NADH; PA(18:3(6Z,9Z,12Z)/16:0); Palmityl-CoA; Phosphate; TG(18:3(6Z,9Z,12Z)/16:0/22:4(7Z,10Z,13Z,16Z)); Water; gamma-Linolenoyl-CoA

References
PMID 18238778, PMID 21873652, PMID 16214399, PMID 8944226, PMID 24549054, PMID 7772607, PMID 14702039, PMID 17974005

Pathway: De Novo Triacylglycerol Biosynthesis TG(18:3(6Z,9Z,12Z)/16:0/22:4(7Z,10Z,13Z,16Z)) (SMP0024449, PW025324)